Chang2011_MetabolicNetworkReconstruction_ChlamydomonasReinhardtii (WiFuchs/cvmax): Phenylalanine, tyrosine and tryptophan biosynthesis
Organism: Chlamydomonas reinhardtii
27 reactions and 24 genes.

- D-Erythrose 4-phosphate + H2O + Phosphoenolpyruvate => 2-Dehydro-3-deoxy-D-arabino-heptonate 7-phosphate + Phosphate in the chloroplast. 3-deoxy-7-phosphoheptulonate synthase (EC 2.5.1.54), encoded by CRv4_Au5.s17.g7580.t1.
- 2-Dehydro-3-deoxy-D-arabino-heptonate 7-phosphate => 3-Dehydroquinate + Phosphate in the chloroplast. 3-dehydroquinate synthase (EC 4.2.3.4), encoded by CRv4_Au5.s8.g14841.t1.
- 3-Dehydroquinate <=> 3-Dehydroshikimate + H2O in the chloroplast. 3-deydroquinate dehydratase (EC 4.2.1.10), encoded by CRv4_Au5.s8.g15066.t1.
- 3-Dehydroshikimate + H+ + NADPH <=> NADP+ + Shikimate in the chloroplast. Shikimate dehydrogenase (EC 1.1.1.25, 1.1.1.282), encoded by CRv4_Au5.s8.g15066.t1.
- ATP + Shikimate => ADP + H+ + Shikimate 5-phosphate in the chloroplast. Shikimate kinase (EC 2.7.1.71), encoded by CRv4_Au5.s10.g373.t1 or CRv4_Au5.s16.g6257.t1.
- Phosphoenolpyruvate + Shikimate 5-phosphate <=> 5-O-(1-Carboxyvinyl)-3-phosphoshikimate + Phosphate in the chloroplast. 3-phosphoshikimate 1-carboxyvinyltransferase (EC 2.5.1.19), encoded by CRv4_Au5.s3.g10772.t1.
- 5-O-(1-Carboxyvinyl)-3-phosphoshikimate => chorismate + Phosphate in the chloroplast. Chorismate synthase (EC 4.2.3.5), encoded by CRv4_Au5.s1.g2164.t1.
- chorismate + L-Glutamine => Anthranilate + L-Glutamate + H+ + Pyruvate in the chloroplast. Anthrnailate synthase (EC 4.1.3.27), encoded by CRv4_Au5.s14.g5467.t1.
- Anthranilate + 5-Phospho-alpha-D-ribose 1-diphosphate => H+ + Diphosphate + N-(5-Phospho-D-ribosyl)anthranilate in the chloroplast. N-(5-Phospho-D-ribosyl)anthranilate:pyrophosphate phosphoribosyl-transferase (EC 2.4.2.18), encoded by CRv4_Au5.s10.g233.t1.
- N-(5-Phospho-D-ribosyl)anthranilate <=> 1-(2-Carboxyphenylamino)-1-deoxy-D-ribulose 5-phosphate in the chloroplast. phosphoribosylanthranilate isomerase (EC 5.3.1.24), encoded by CRv4_Au5.s12.g3447.t1.
- 1-(2-Carboxyphenylamino)-1-deoxy-D-ribulose 5-phosphate + H+ => C'-(3-Indolyl)-glycerol 3-phosphate + CO2 + H2O in the chloroplast. indole-3-glycerol-phosphate synthase (EC 4.1.1.48), encoded by CRv4_Au5.s13.g5106.t1.
- C'-(3-Indolyl)-glycerol 3-phosphate => D-glyceraldehyde 3-phosphate + Indole in the chloroplast. D-glyceraldehyde-3-phosphate lyase (EC 4.1.2.8, 4.2.1.20), encoded by CRv4_Au5.s12.g3638.t1 and CRv4_Au5.s3.g10384.t1.
- Indole + L-Serine => H2O + L-Tryptophan in the chloroplast. L-serine hydro-lyase (adding indole; L-tryptophan-forming), chloroplast (EC 4.2.1.122, 4.2.1.20), encoded by CRv4_Au5.s12.g3638.t1 and CRv4_Au5.s3.g10384.t1.
- C'-(3-Indolyl)-glycerol 3-phosphate + L-Serine => D-glyceraldehyde 3-phosphate + H2O + L-Tryptophan in the chloroplast. L-serine hydrolyase (EC 4.2.1.20), encoded by CRv4_Au5.s12.g3638.t1 and CRv4_Au5.s3.g10384.t1.
- L-Glutamate + Phenylpyruvate <=> 2-Oxoglutarate + L-Phenylalanine in the chloroplast. L-Phenylalanine:2-oxoglutarate aminotransferase, chloroplast (EC 2.6.1.1, 2.6.1.5, 2.6.1.57), encoded by CRv4_Au5.s1.g2264.t1 or CRv4_Au5.s2.g8757.t1 or CRv4_Au5.s2.g9246.t1.
- 3-(4-Hydroxyphenyl)pyruvate + L-Glutamate <=> 2-Oxoglutarate + L-Tyrosine in the chloroplast. tyrosine transaminase, chloroplast (EC 2.6.1.1, 2.6.1.5, 2.6.1.57), encoded by CRv4_Au5.s1.g2264.t1 or CRv4_Au5.s2.g8757.t1 or CRv4_Au5.s2.g9246.t1.
- chorismate + Ammonium => Anthranilate + H+ + H2O + Pyruvate in the chloroplast. Anthranilate synthase, ammonia, encoded by CRv4_Au5.s14.g5467.t1.
- chorismate <=> Prephenate in the chloroplast. Chorismate mutase (EC 5.4.99.5), encoded by CRv4_Au5.s3.g10259.t1.
- NAD+ + Prephenate => 3-(4-Hydroxyphenyl)pyruvate + CO2 + NADH in the chloroplast. Prephenate:NAD+ oxidoreductase(decarboxylating), no gene assigned.
- L-Glutamate + Phenylpyruvate <=> 2-Oxoglutarate + L-Phenylalanine in the mitochondria. L-Phenylalanine:2-oxoglutarate aminotransferase, mitochondria, encoded by CRv4_Au5.s1.g2264.t1 or CRv4_Au5.s2.g8757.t1 or CRv4_Au5.s2.g9246.t1 or CRv4_Au5.s6.g12556.t1.
- 3-(4-Hydroxyphenyl)pyruvate + L-Glutamate <=> 2-Oxoglutarate + L-Tyrosine in the mitochondria. tyrosine transaminase, mitochondria, encoded by CRv4_Au5.s1.g2264.t1 or CRv4_Au5.s2.g8757.t1 or CRv4_Au5.s2.g9246.t1 or CRv4_Au5.s6.g12556.t1.
- ATP + L-Phenylalanine + tRNA(Phe) => AMP + L-Phenylalanyl-tRNA(Phe) + Diphosphate in the mitochondria. phenylalanine---tRNA ligase, encoded by CRv4_Au5.s2.g8398.t1.
- H+ + Prephenate => CO2 + H2O + Phenylpyruvate in the cytosol. Prephenate dehydratase, encoded by CRv4_Au5.s6.g12632.t1.
- L-Glutamate + Phenylpyruvate <=> 2-Oxoglutarate + L-Phenylalanine in the cytosol. L-Phenylalanine:2-oxoglutarate aminotransferase, encoded by CRv4_Au5.s1.g2264.t1 or CRv4_Au5.s2.g8757.t1 or CRv4_Au5.s2.g9246.t1.
- 3-(4-Hydroxyphenyl)pyruvate + L-Glutamate <=> 2-Oxoglutarate + L-Tyrosine in the cytosol. tyrosine transaminase (EC 2.6.1.1, 2.6.1.5, 2.6.1.57), encoded by CRv4_Au5.s1.g2264.t1 or CRv4_Au5.s2.g8757.t1 or CRv4_Au5.s2.g9246.t1.
- ATP + tRNA(Tyr) + L-Tyrosine => AMP + Diphosphate + L-Tyrosyl-tRNA(Tyr) in the cytosol. tyrosine---tRNA ligase, encoded by CRv4_Au5.s1.g2163.t1 or CRv4_Au5.s13.g5180.t1.
- ATP + tRNA(Trp) + L-Tryptophan => AMP + Diphosphate + L-Tryptophanyl-tRNA(Trp) in the cytosol. tryptophan---tRNA ligase, encoded by CRv4_Au5.s12.g3513.t1 or CRv4_Au5.s56.g12345.t1.